Lysine degradation in Metapseudomonas resinovorans NBRC 106553
Subsystem of KBase model GCF_000412695.1, a genome-scale metabolic model of Metapseudomonas resinovorans NBRC 106553. It holds 7 reactions and 24 genes.
The model file names no subsystems; reactions are grouped by the subsystem or pathway that their identifiers have in BiGG, VMH, KEGG or MetaCyc, so a group may be only a fragment of its pathway.

1. L-lysine carboxy-lyase (cadaverine-forming), EC 4.1.1.18
   L-Lysine + H+ => CO2 + Cadaverine  (cytosol)
   Genes: PCA10_RS18230
   KEGG R00462

2. glutarate-semialdehyde:NAD+ oxidoreductase, EC 1.2.1.20
   H2O + NAD + 5-Oxopentanoate => NADH + 2 H+ + Glutarate  (cytosol)
   Genes: PCA10_RS24765 and PCA10_RS00645
   KEGG R02401

3. 6-Amino-2-oxohexanoate cyclation
   2-Oxo-6-aminocaproate => H2O + H+ + delta1-Piperideine-2-carboxylate  (cytosol)
   KEGG R04175

4. L-Pipecolate:oxygen 1,6-oxidoreductase, EC 1.5.3.7
   O2 + L-Pipecolate => H2O2 + H+ + delta1-Piperideine-6-L-carboxylate  (cytosol)
   Genes: PCA10_RS25680
   KEGG R02204

5. Butanoyl-CoA:(acceptor) 2,3-oxidoreductase, EC 1.3.1.44, 1.3.8.1
   NADH + H+ + Crotonyl-CoA => NAD + Butyryl-CoA  (cytosol)
   Genes: (PCA10_RS23460 and PCA10_RS17525 and PCA10_RS09655 and PCA10_RS06820) or (PCA10_RS14140 and PCA10_RS05235 and PCA10_RS14745 and PCA10_RS29370 and PCA10_RS13880 and PCA10_RS20055 and PCA10_RS16450 and PCA10_RS13775 and PCA10_RS14055 and PCA10_RS14730 and PCA10_RS06680 and PCA10_RS14735 and PCA10_RS14150 and PCA10_RS16050)
   KEGG R01171

6. L-Lysine:oxygen 2-oxidoreductase (decarboxylating), EC 1.13.12.2
   O2 + L-Lysine => H2O + CO2 + 5-Aminopentanamide  (cytosol)
   Genes: PCA10_RS02415
   KEGG R00449

7. 5-Aminopentanamide amidohydrolase, EC 3.5.1.30
   H2O + 5-Aminopentanamide => NH3 + 5-Aminopentanoate  (cytosol)
   Genes: PCA10_RS02410
   KEGG R02273